Vitamin B6 metabolism in Mycobacterium tuberculosis
Subsystem of Mycobacterium_tuberculosis_SEED_model (slillington/Mtb_inhibition), a genome-scale metabolic model of Mycobacterium tuberculosis. It holds 8 reactions and 10 genes.
The model file names no subsystems; reactions are grouped by the subsystem or pathway that their identifiers have in BiGG, VMH, KEGG or MetaCyc, so a group may be only a fragment of its pathway.

1. ATP:pyridoxal 5'-phosphotransferase (rxn00124_c0), EC 2.7.1.35
   ATP + Pyridoxal ⇌ ADP + Pyridoxal phosphate + H+  (cytosol_0)
   Genes: WP_003406654.1 or BKU49_RS06830

2. O-Phospho-4-hydroxy-L-threonine phospho-lyase (adding water) (rxn03446_c0), EC 4.2.3.1
   H2O + 4-(Phosphonooxy)-threonine → Phosphate + 4-Hydroxy-L-threonine  (cytosol_0)
   Genes: WP_003406652.1 or BKU49_RS06825

3. ATP pyridoxine 5 phosphotransferase (rxn01396_c0), EC 2.7.1.-, 2.7.1.35
   ATP + Pyridoxol ⇌ ADP + H+ + Pyridoxine phosphate  (cytosol_0)
   Genes: BKU49_RS06830 or WP_003406654.1

4. Pyridoxine 5-phosphate:oxygen oxidoreductase (deaminating) (rxn00209_c0), EC 1.4.3.5
   O2 + Pyridoxine phosphate → Pyridoxal phosphate + H2O2  (cytosol_0)
   Genes: WP_023637376.1 or WP_023637463.1 or BKU49_RS13665 or BKU49_RS06095

5. ATP:pyridoxal 5'-phosphotransferase (rxn01807_c0), EC 2.7.1.35
   ATP + PM ⇌ ADP + H+ + Pyridoxamine phosphate  (cytosol_0)
   Genes: BKU49_RS06830 or WP_003406654.1

6. Pyridoxamine-5'-phosphate:oxygen oxidoreductase (deaminating) (rxn00208_c0), EC 1.4.3.5
   H2O + O2 + Pyridoxamine phosphate → NH3 + Pyridoxal phosphate + H2O2  (cytosol_0)
   Genes: WP_023637463.1 or BKU49_RS13665 or BKU49_RS06095 or WP_023637376.1

7. O-Phospho-4-hydroxy-L-threonine:2-oxoglutarate aminotransferase (rxn03445_c0), EC 2.6.1.52
   2-Oxoglutarate + 4-(Phosphonooxy)-threonine ⇌ L-Glutamate + 2-Oxo-3-hydroxy-4-phosphobutanoate  (cytosol_0)
   Genes: WP_003404623.1 or BKU49_RS04630

8. Pyridoxal 5 phosphate synthase (rxn05144_c0)
   Glyceraldehyde3-phosphate + D-Ribulose5-phosphate + L-Glutamine → L-Glutamate + Pyridoxal phosphate + Phosphate + H+ + 3 H2O  (cytosol_0)
   Genes: unknown gene

Genes: WP_023637463.1, BKU49_RS13665, BKU49_RS06095, WP_023637376.1, WP_003406654.1, BKU49_RS06830, WP_003406652.1, BKU49_RS06825, WP_003404623.1, BKU49_RS04630